O-glycan metabolism in Homo sapiens
Subsystem of blankName (saracardoso/Metabolic_Models), a genome-scale metabolic model of Homo sapiens. It holds 19 reactions and 33 genes.

reaction | equation | compartment | EC | gene rule | PMID
MAR07197 | [protein] + serine => [protein]-L-serine + H2O | cytosol | - | - | - Closed in the default model.
MAR07436 | [protein]-L-serine + UDP-N-acetyl-D-galactosamine => H+ + Tn-antigen + UDP | Golgi apparatus | 2.4.1.41 | GALNT16 or GALNTL5 or GALNT7 or GALNT18 or GALNT3 or GALNT12 or GALNT8 or GALNT15 or GALNT5 or GALNT6 or GALNT1 or GALNT2 or GALNT13 or GALNT14 or GALNT10 or GALNTL6 or GALNT11 or GALNT9 or GALNT17 or GALNT4 or POC1B-GALNT4 | -
MAR07174 | Tn-antigen + UDP-N-acetylglucosamine => core 3 + H+ + UDP | Golgi apparatus | 2.4.1.147 | B3GNT6 | -
MAR07175 | core 3 + UDP-N-acetylglucosamine => core 4 + H+ + UDP | Golgi apparatus | 2.4.1.148 | GCNT3 or B3GNT6 | -
MAR07180 | Tn-antigen + UDP-N-acetylglucosamine => G00031 + H+ + UDP | Golgi apparatus | 2.4.1.102 | GCNT3 or GCNT4 or GCNT1 | -
MAR07181 | G00031 + UDP-galactose => G00032 + H+ + UDP | Golgi apparatus | 2.4.1.- | B4GALT5 | -
MAR07183 | CMP-N-acetylneuraminate + Tn-antigen => CMP + H+ + sialyl-Tn antigen | Golgi apparatus | 2.4.99.3 | ST6GALNAC1 | -
MAR07438 | Tn-antigen + UDP-galactose => H+ + T-antigen + UDP | Golgi apparatus | 2.4.1.122 | C1GALT1 or C1GALT1C1 | -
MAR07171 | CMP-N-acetylneuraminate + T-antigen => CMP + H+ + sialyl-T antigen | Golgi apparatus | 2.4.99.4 | ST3GAL1 or ST3GAL4 or ST3GAL2 | -
MAR07172 | CMP-N-acetylneuraminate + sialyl-T antigen => CMP + disialyl-T antigen + H+ | Golgi apparatus | 2.4.99.3 | ST6GALNAC1 | -
MAR07440 | T-antigen + UDP-N-acetylglucosamine => core 2 + H+ + UDP | Golgi apparatus | 2.4.1.102 | GCNT3 or GCNT4 or GCNT1 | -
MAR08255 | core 2 + UDP-N-acetylglucosamine => glcnac-alpha-1,4-core 2 + H+ + UDP | Golgi apparatus | 2.4.1.- | A4GNT | - Closed in the default model.
MAR08254 | T-antigen + UDP-N-acetylglucosamine => glcnac-alpha-1,4-core 1 + H+ + UDP | Golgi apparatus | 2.4.1.- | A4GNT | - Closed in the default model.
MAR08256 | Tn-antigen + UDP-N-acetyl-D-galactosamine => core 5 + H+ + UDP | Golgi apparatus | - | - | - Closed in the default model.
MAR08257 | Tn-antigen + UDP-N-acetylglucosamine => core 6 + H+ + UDP | Golgi apparatus | - | GCNT1 | -
MAR08258 | core 6 + UDP-galactose => F1alpha + H+ + UDP | Golgi apparatus | - | - | -
MAR08260 | Tn-antigen + UDP-N-acetyl-D-galactosamine => core 7 + H+ + UDP | Golgi apparatus | - | - | - Closed in the default model.
MAR08261 | Tn-antigen + UDP-galactose => core 8 + H+ + UDP | Golgi apparatus | - | - | - Closed in the default model.
Galnac Transferase, Golgi Apparatus | UDP-N-acetyl-D-galactosamine + Protein-Linked Serine Or Threonine Residue (O-Glycosylation Site) => H+ + Tn-antigen + UDP | Golgi apparatus | 2.4.1.41 | GALNT7 or GALNT3 or GALNT12 or GALNT8 or GALNT15 or GALNT5 or GALNT6 or GALNT1 or GALNT2 or GALNT13 or GALNT14 or GALNT10 or GALNT11 or GALNT9 or GALNT4 | 10767557, 12417297, 12507512, 12634319, 15147861, 9765313